# Methane metabolism - Bacillus sp. FCW2
KEGG pathway bafc00680
Organism: Bacillus sp. FCW2 (Prokaryotes > Bacteria > Bacilli > Bacillus)
Projected from a reference pathway through KEGG orthologs, so not all of it need apply to this organism.
Only part of this genome's gene assignments is listed here.
Class: Metabolism > Energy metabolism

## Formaldehyde assimilation, ribulose monophosphate pathway (module M00345, complete in this genome)
1) D-Ribulose 5-phosphate + Formaldehyde <=> D-arabino-Hex-3-ulose 6-phosphate (R05338, EC 4.1.2.43). Catalysed by 3-hexulose-6-phosphate synthase: hxlA (K3G25_15465).
2) D-arabino-Hex-3-ulose 6-phosphate <=> D-Fructose 6-phosphate (R05339, EC 5.3.1.27). Catalysed by 6-phospho-3-hexuloisomerase: hxlB (K3G25_15460).
3) D-Fructose 6-phosphate => D-Fructose 1,6-bisphosphate. ATP + D-Fructose 6-phosphate <=> ADP + D-Fructose 1,6-bisphosphate (R00756, EC 2.7.1.11). Catalysed by 6-phosphofructokinase 1: pfkA (K3G25_04245).
4) D-Fructose 1,6-bisphosphate <=> D-Glyceraldehyde 3-phosphate. Reaction R01068.

## Serine biosynthesis, glycerate-3P => serine (module M00020, partly present)
1) 3-Phospho-D-glycerate => 3-Phosphonooxypyruvate. 3-Phospho-D-glycerate + NAD+ <=> 3-Phosphonooxypyruvate + NADH + H+ (R01513, EC 1.1.1.95). Catalysed by D-3-phosphoglycerate dehydrogenase / 2-oxoglutarate reductase: serA (K3G25_06865).
2) 3-Phosphonooxypyruvate => O-Phospho-L-serine. O-Phospho-L-serine + 2-Oxoglutarate <=> 3-Phosphonooxypyruvate + L-Glutamate (R04173, EC 2.6.1.52). Catalysed by phosphoserine aminotransferase: serC (K3G25_00705).
3) O-Phospho-L-serine => L-Serine. Reaction R00582.

## Further reactions
- Glycine => L-Serine. 5,10-Methylenetetrahydrofolate + Glycine + H2O <=> Tetrahydrofolate + L-Serine (R00945, EC 2.1.2.1). Catalysed by glycine hydroxymethyltransferase: glyA (K3G25_12675).
- 2-Phospho-D-glycerate <=> Phosphoenolpyruvate. 2-Phospho-D-glycerate <=> Phosphoenolpyruvate + H2O (R00658, EC 4.2.1.11). Catalysed by enolase 1/2/3: eno (K3G25_16915).
- Oxaloacetate => (S)-Malate. (S)-Malate + NAD+ <=> Oxaloacetate + NADH + H+ (R00342, EC 1.1.1.37). Catalysed by malate dehydrogenase: mdh (K3G25_04305).
- Acetyl phosphate <=> Acetyl-CoA. Acetyl-CoA + Orthophosphate <=> CoA + Acetyl phosphate (R00230, EC 2.3.1.8). Catalysed by phosphate acetyltransferase: pta (K3G25_13060).
- Acetate <=> Acetyl-CoA. ATP + Acetate + CoA <=> AMP + Diphosphate + Acetyl-CoA (R00235, EC 6.2.1.1). Catalysed by acetyl-CoA synthetase: acsA (K3G25_03980).
- (2R)-3-Sulfolactate => 3-Sulfopyruvate. (2R)-3-Sulfolactate + NAD+ <=> 3-Sulfopyruvate + NADH + H+ (R07136, EC 1.1.1.37). Catalysed by malate dehydrogenase: mdh.
- D-Fructose 1,6-bisphosphate => D-Fructose 6-phosphate. D-Fructose 1,6-bisphosphate + H2O <=> D-Fructose 6-phosphate + Orthophosphate (R00762, EC 3.1.3.11). Catalysed by fructose-1,6-bisphosphatase II: glpX (K3G25_12775).
- L-Serine => 5,10-Methylenetetrahydromethanopterin. L-Serine + 5,6,7,8-Tetrahydromethanopterin <=> 5,10-Methylenetetrahydromethanopterin + Glycine + H2O (R09099, EC 2.1.2.1). Catalysed by glycine hydroxymethyltransferase: glyA.
- 2-Phospho-D-glycerate <=> 3-Phospho-D-glycerate (R01518, EC 5.4.2.12). Catalysed by 2,3-bisphosphoglycerate-independent phosphoglycerate mutase: gpmI (K3G25_16910).
- Formate => CO2. Formate + NAD+ <=> H+ + CO2 + NADH (R00519, EC 1.17.1.9). Catalysed by formate dehydrogenase major subunit: fdhF (K3G25_01810), fdhF (K3G25_05260).

## Modules complete in this genome
- Formaldehyde assimilation, ribulose monophosphate pathway (M00345)
